One subsystem of Model Exported from COBRA Toolbox (emilpaulitz/PCM), a genome-scale metabolic model of an organism or community that the file does not name: 13 reactions and 6 genes.

reaction | equation | compartment | EC | gene rule | PMID
3-aminopropanal:NAD+ oxidoreductase | H2O, water + 3-Aminopropanal + NAD+ + 0.844693 prot_Q9S795 => NADH + H+, proton + beta-Alanine | chloroplast | 1.2.1.19, 1.2.1.3, 1.2.1.5 | At1g74920 | -
3-ureidopropanoate amidohydrolase | H2O, water + H+, proton + 3-Ureidopropionate + 0.447825 prot_standard => beta-Alanine + CO2, carbon dioxide + Ammonia | chloroplast | 3.5.1.6 | - | -
5,6-Dihydrouracil:NADP+ oxidoreductase (reversible) | NADPH + H+, proton + Uracil + 8.13316 prot_Q9LVI9 => NADP+ + 5,6-Dihydrouracil | chloroplast | 1.3.1.2 | At3g17810 | -
5,6-Dihydrouracil:NADP+ oxidoreductase | NADP+ + 5,6-Dihydrouracil + 32.5326 prot_Q9LVI9 => NADPH + H+, proton + Uracil | chloroplast | 1.3.1.2 | At3g17810 | -
(R)-2,3-dihydroxy-3-methylbutanoate:NADP+ oxidoreductase (isomerizing) (reversible) | NADPH + H+, proton + 2-Acetolactate + 10.5407 prot_G00845 => NADP+ + (R)-2,3-dihydroxy-3-methylbutanoate | chloroplast | 1.1.1.86 | ATBay_0_3G54170 | -
(R)-2,3-dihydroxy-3-methylbutanoate:NADP+ oxidoreductase (isomerizing) | NADP+ + (R)-2,3-dihydroxy-3-methylbutanoate + 3.27932 prot_G00845 => NADPH + H+, proton + 2-Acetolactate | chloroplast | 1.1.1.86 | ATBay_0_3G54170 | -
(R)-2,3-Dihydroxy-3-methylbutanoate hydro-lyase | (R)-2,3-dihydroxy-3-methylbutanoate + 0.599089 prot_G00786 => H2O, water + 3-Methyl-2-oxobutanoate | chloroplast | 4.2.1.9 | ATBay_0_3G33210 | -
3-aminopropanal:NAD+ oxidoreductase | H2O, water + 3-Aminopropanal + NAD+ + 0.933783 prot_Q8W033 => NADH + H+, proton + beta-Alanine | chloroplast | 1.2.1.19, 1.2.1.3, 1.2.1.5 | At4g34240 | -
5,6-dihydrouracil amidohydrolase | H2O, water + 5,6-Dihydrouracil + 0.447825 prot_standard => 3-Ureidopropionate | chloroplast | 3.5.2.2 | - | -
5,6-dihydrouracil amidohydrolase (reversible) | 3-Ureidopropionate + 0.447825 prot_standard => H2O, water + 5,6-Dihydrouracil | chloroplast | 3.5.2.2 | - | -
(R)-2,3-Dihydroxy-3-methylbutanoate hydro-lyase (reversible) | H2O, water + 3-Methyl-2-oxobutanoate + 0.599089 prot_G00786 => (R)-2,3-dihydroxy-3-methylbutanoate | chloroplast | 4.2.1.9 | ATBay_0_3G33210 | -
L-Valine:2-oxoglutarate aminotransferase (reversible) | Glutamate + 3-Methyl-2-oxobutanoate + 0.0598707 prot_G00873 => alpha-Ketoglutarate, 2-Oxoglutarate + L-Valine | chloroplast | 2.6.1.42 | ATBay_0_3G45600 | -
L-Valine:2-oxoglutarate aminotransferase | alpha-Ketoglutarate, 2-Oxoglutarate + L-Valine + 0.0846951 prot_G00873 => Glutamate + 3-Methyl-2-oxobutanoate | chloroplast | 2.6.1.42 | ATBay_0_3G45600 | -

Subsystem: Pantothenate and CoA biosynthesis